Ascorbate and aldarate metabolism in Arthromitus sp. (strain SFB-mouse-Japan)
Subsystem of Path2Models BMID000000141812, a genome-scale metabolic model of Arthromitus sp. (strain SFB-mouse-Japan). It holds 3 reactions and 7 genes.
The model assigns no subsystems; reactions are grouped by the KEGG pathway of their KEGG reaction, so a group may be only a fragment of its pathway. Arrows are two-way because the pipeline did not curate directions.

1. 2,5-dioxopentanoate:NADP+ 5-oxidoreductase (MNXR5727_i), EC 1.2.1.-, 1.2.1.26, 1.2.1.3
   H2O + NADP(+) + 2,5-dioxopentanoate ⇌ 2 H(+) + 2-oxoglutarate + NADPH  (intracellular)
   Genes: SFBM_0225

2. R07671 (MNXR60472_i), EC 2.7.1.69
   ascorbate + Protein N(pi)-phospho-L-histidine ⇌ Protein histidine + L-ascorbate-6-phosphate  (intracellular)
   Genes: SFBM_0710 or SFBM_0711 or SFBM_0712 or SFBM_1004 or SFBM_1005 or SFBM_1006

3. D-Glucuronolactone:NAD+ oxidoreductase (MNXR31570_i), EC 1.2.1.3
   3 H(+) + NADH(2-) + D-glucarate ⇌ D-glucurono-6,3-lactone + 2 H2O + NAD(+)  (intracellular)
   Genes: SFBM_0225

Genes: SFBM_0225, SFBM_0710, SFBM_0711, SFBM_0712, SFBM_1004, SFBM_1005, SFBM_1006